Lipopolysaccharide biosynthesis in Prevotella disiens FB035-09AN
Subsystem of AGORA 1.03 Prevotella disiens FB035-09AN, a genome-scale metabolic model of Prevotella disiens FB035-09AN. It holds 30 reactions and 14 genes.

reaction | equation | compartment | EC | gene rule | PMID
KDOPSr: 3-deoxy-D-manno-octulosonic-acid 8-phosphate synthease, reversible | D-Arabinose 5-phosphate + H2O + Phosphoenolpyruvate <=> 3-Deoxy-D-manno-octulosonate 8-phosphate + phosphate | cytosol | - | g.3459.peg.1403 | -
KDOPP: 3-deoxy-manno-octulosonate-8-phosphatase | H2O + 3-Deoxy-D-manno-octulosonate 8-phosphate => 3-Deoxy-D-manno-2-octulosonate + phosphate | cytosol | 3.1.3.45 | g.3459.peg.1633 | -
KDOCT2: 3-deoxy-manno-octulosonate cytidylyltransferase | CTP + 3-Deoxy-D-manno-2-octulosonate => CMP-3-deoxy-D-manno-octulosonate + Diphosphate | cytosol | 2.7.7.38 | ((g.3459.peg.453)) or ((g.3459.peg.1336 or g.3459.peg.2579 or g.3459.peg.615)) | -
CDOSKT: 3-deoxy-D-manno-octulosonic acid transferase | CMP-3-deoxy-D-manno-octulosonate + KDO-lipid IV(A) <=> CMP + H+ + KDO(2)-lipid IV(A) | cytosol | - | g.3459.peg.2335 | -
EDTXS1: Endotoxin Synthesis (lauroyl transferase) | Dodecanoyl-ACP (n-C12:0ACP) + KDO(2)-lipid IV(A) => acyl carrier protein + KDO(2)-lipid IV(A) with laurate | cytosol | 2.3.1.241 | g.3459.peg.2427 | -
EDTXS2: Endotoxin Synthesis (myristoyl transferase) | KDO(2)-lipid IV(A) with laurate + Myristoyl-ACP (n-C14:0ACP) => acyl carrier protein + KDO(2)-lipid (A) | cytosol | 2.3.1.243 | unknown gene | -
HEPT1: heptosyltransferase I (LPS core synthesis) | ADP-L-glycero-D-manno-heptose + KDO(2)-lipid (A) => ADP + H+ + heptosyl-kdo2-lipidA | cytosol | 2.4 | unknown gene | -
HEPT2: heptosyltransferase II (LPS core synthesis) | ADP-L-glycero-D-manno-heptose + heptosyl-kdo2-lipidA => ADP + H+ + heptosyl-heptosyl-kdo2-lipidA | cytosol | 2 | unknown gene | -
HEPK1: LPS heptose kinase I (LPS core synthesis) | ATP + heptosyl-heptosyl-kdo2-lipidA => ADP + H+ + phospho-heptosyl-heptosyl-kdo2-lipidA | cytosol | - | unknown gene | -
HEPT3: heptosyltransferase III (LPS core synthesis) | ADP-L-glycero-D-manno-heptose + phospho-heptosyl-heptosyl-kdo2-lipidA => ADP + H+ + heptosyl-phospho-heptosyl-heptosyl-kdo2-lipidA | cytosol | - | unknown gene | -
HEPK2: LPS heptose kinase II (LPS core synthesis) | ATP + heptosyl-phospho-heptosyl-heptosyl-kdo2-lipidA => ADP + H+ + phospho-heptosyl-phospho-heptosyl-heptosyl-kdo2-lipidA | cytosol | - | unknown gene | -
MOAT3C: 3-deoxy-D-manno-octulosonic acid transferase III (LPS core biosynthesis) | CMP-3-deoxy-D-manno-octulosonate + phospho-heptosyl-phospho-heptosyl-heptosyl-kdo2-lipidA => CMP + H+ + kdo-phospho-heptosyl-phospho-heptosyl-heptosyl-kdo2-lipidA | cytosol | - | unknown gene | -
RHAT1: rhamnosyltransferase I (LPS core biosynthesis) | dTDP-L-rhamnose + kdo-phospho-heptosyl-phospho-heptosyl-heptosyl-kdo2-lipidA => dTDP + H+ + inner core oligosaccharide lipid A (E coli) | cytosol | - | unknown gene | -
GLCTR1: glucosyltransferase I (LPS core synthesis) | inner core oligosaccharide lipid A (E coli) + UDPglucose => glucosyl-inner core oligosaccharide lipid A + H+ + UDP | cytosol | - | unknown gene | -
GALT1: galactosyltransferase I (LPS core synthesis) | glucosyl-inner core oligosaccharide lipid A + UDPglucose => galactosyl-glucosyl-inner core oligosaccharide lipid A + H+ + UDP | cytosol | - | unknown gene | -
GLCTR2: glucosyltransferase II (LPS core synthesis) | galactosyl-glucosyl-inner core oligosaccharide lipid A + UDPglucose => glucosyl-galactosyl-glucosyl-inner core oligosaccharide lipid A + H+ + UDP | cytosol | - | unknown gene | -
GLCTR3: glucosyltransferase III (LPS core synthesis) | glucosyl-galactosyl-glucosyl-inner core oligosaccharide lipid A + UDPglucose => glucosyl-glucosyl-galactosyl-glucosyl-inner core oligosaccharide lipid A + H+ + UDP | cytosol | - | unknown gene | -
HEPT4: heptosyltransferase IV (LPS core synthesis) | ADP-L-glycero-D-manno-heptose + glucosyl-glucosyl-galactosyl-glucosyl-inner core oligosaccharide lipid A => ADP + core oligosaccharide lipid A + H+ | cytosol | 2.4.1.56 | unknown gene | -
MOAT: 3-deoxy-D-manno-octulosonic acid transferase | CMP-3-deoxy-D-manno-octulosonate + 2,3,23-Tetrakis(beta-hydroxymyristoyl)-D-glucosaminyl-1,6-beta-D-glucosamine 1,4-bisphosphate => CMP + H+ + KDO-lipid IV(A) | cytosol | 2.4.99.12 | g.3459.peg.2335 | -
S7PIr: sedoheptulose 7-phosphate isomerase (reversible) | Sedoheptulose 7-phosphate <=> D-Glycero-D-manno-heptose 7-phosphate | cytosol | - | unknown gene | -
GMHEPK: D-glycero-D-manno-heptose 7-phosphate kinase | ATP + D-Glycero-D-manno-heptose 7-phosphate => ADP + D-Glycero-D-manno-heptose 1,7-bisphosphate + H+ | cytosol | - | unknown gene | -
GMHEPPA: D-glycero-D-manno-heptose 1,7-bisphosphate phosphatase | D-Glycero-D-manno-heptose 1,7-bisphosphate + H2O => D-Glycero-D-manno-heptose 1-phosphate + phosphate | cytosol | - | g.3459.peg.1709 | -
GMHEPAT: D-glycero-D-manno-hepose 1-phosphate adenyltransferase | ATP + D-Glycero-D-manno-heptose 1-phosphate + H+ => ADP-D-glycero-D-manno-heptose + Diphosphate | cytosol | 2.7.7.70 | unknown gene | -
AGMHE: ADP-D-glycero-D-manno-heptose epimerase | ADP-D-glycero-D-manno-heptose => ADP-L-glycero-D-manno-heptose | cytosol | 5.1.3.20 | unknown gene | -
TDPDRRr: dTDP-4-dehydrorhamnose reductase, reversible | dTDP-4-dehydro-6-deoxy-L-mannose(2-) + H+ + NADPH <=> dTDP-L-rhamnose + NADP+ | cytosol | - | ((g.3459.peg.1089)) or ((g.3459.peg.1089)) | -
UHGADA: UDP-3-O-acetylglucosamine deacetylase | H2O + UDP-3-O-(3-hydroxytetradecanoyl)-N-acetylglucosamine => acetate + UDP-3-O-(3-hydroxytetradecanoyl)-D-glucosamine | cytosol | 3.5.1.108 | unknown gene | -
U23GAAT: UDP-3-O-(3-hydroxymyristoyl)glucosamine acyltransferase | (R)-3-Hydroxytetradecanoyl-[acyl-carrier protein] + UDP-3-O-(3-hydroxytetradecanoyl)-D-glucosamine => acyl carrier protein + H+ + UDP-2,3-bis(3-hydroxytetradecanoyl)glucosamine | cytosol | 2.3.1.191 | g.3459.peg.1453 | -
LPADSS: Lipid A disaccaride synthase | 2,3-Bis(3-hydroxytetradecanoyl)-beta-D-glucosaminyl 1-phosphate + UDP-2,3-bis(3-hydroxytetradecanoyl)glucosamine => H+ + Lipid A Disaccharide + UDP | cytosol | 2.4.1.182 | g.3459.peg.846 | -
TDSK: Tetraacyldisaccharide 4kinase | ATP + Lipid A Disaccharide => ADP + H+ + 2,3,23-Tetrakis(beta-hydroxymyristoyl)-D-glucosaminyl-1,6-beta-D-glucosamine 1,4-bisphosphate | cytosol | 2.7.1.130 | g.3459.peg.388 | -
USHD: UDP-sugar hydrolase | H2O + UDP-2,3-bis(3-hydroxytetradecanoyl)glucosamine => 2 H+ + 2,3-Bis(3-hydroxytetradecanoyl)-beta-D-glucosaminyl 1-phosphate + UMP | cytosol | 3.6.1.54 | g.3459.peg.2707 | -